One subsystem of 2015_07_15_model (marichards/methanococcus), a genome-scale metabolic model of an organism or community that the file does not name: 49 reactions.

1. GramNegativeBiomass auto biomass
   0.246697 L-Arginine + 0.00309647 CoA + 0.127801 L-Methionine + 35.5403 H2O + 0.427934 L-Alanine + 0.211073 L-Threonine + 0.00309647 NADP + 0.00309647 Mg + 0.00309647 NAD + 0.00309647 Riboflavin + 40.1102 ATP + 0.200831 L-Aspartate + 0.50987 Glycine + 0.285438 L-Lysine + 0.179456 L-Serine + 0.00309647 Siroheme + 0.00309647 Fe2 + 0.0841036 CTP + 0.135407 GTP + 0.00309647 Putrescine + 0.00309647 Spermidine + 0.219088 L-Glutamate + 0.219088 L-Glutamine + 0.0214393 dATP + 0.0761465 L-Cysteine + 0.0214393 TTP + 0.375389 L-Leucine + 0.00309647 K + 0.00309647 S-Adenosyl-L-methionine + Protein_biosynthesis + 0.0908319 UTP + 0.120677 L-Tyrosine + DNA_replication + 0.00309647 Co2 + 0.200831 L-Asparagine + 0.0030965 H4MPT + 0.0030965 CoM + 0.00309647 FAD + 0.0472019 L-Tryptophan + 0.0106076 dCTP + 0.00309647 Pyridoxal_phosphate + 0.184355 L-Proline + 0.00309647 TPP + 0.0030965 HTP + 0.0030965 Methanofuran + RNA_transcription + 0.0030965 Coenzyme_F420 + 0.241799 L-Isoleucine + 0.154519 L-Phenylalanine + 0.0106076 dGTP + 0.0792636 L-Histidine + 0.00309647 Cl- + 0.352233 L-Valine + 0.00309647 2-Demethylmenaquinone_8 + 0.00309647 fe3 + 0.00309647 GSH + 0.00309647 Ca2 + 0.00309647 Calomide + 0.00309647 ACP + 0.0030965 Factor_430 + 0.0030965 Coenzyme_F420-3 + 0.0030965 Molybdenum => 40 H + 39.9969 Phosphate + 40 ADP + 0.484612 PPi + 0.00309647 Dimethylbenzimidazole + 0.00309647 apo-ACP + Biomass + 0.00309647 Cobinamide  (cytosol)

Boundary reactions, extracellular space, both ways: Mg; Phosphate; K; Fe2; Cl-; Co2; Thiamin; fe3; H2O; CO2; Zn2; Nicotinamide_ribonucleotide; Cu2; Mn2; Ca2; octadecenoate; NH3; H2S; Ni2; Molybdenum.

Boundary reactions, extracellular space, leaves the system: H; Nitrate; Na; L-Proline; Taurine; BET; HYXN; Cytosine; Uracil; Urea; ddca; Spermine; Dephospho-CoA; Cobinamide; Octadecanoate (n-C18:0); Oxidized_glutathione; Myristic_acid; Methane; Acetate; N2; CO.

Boundary reactions, extracellular space, closed by default: L-Glutamine; Formate; L-Alanine; D-Alanine.

Boundary reactions, cytosol, leaves the system: glycogenn-1; Biomass.

Boundary reactions, extracellular space, enters the system: H2.

Subsystem: Exchange